Phosphatidylethanolamine Biosynthesis PE(22:5(4Z,7Z,10Z,13Z,16Z)/16:0) (SMP0167106)

Organism: Rattus norvegicus
Category: Metabolite Pathway / Metabolic
Propagated by homology from SMP0015754

Description:
Phosphatidylethanolamines (PE) are a class of phospholipids that incorporate a phosphoric acid headgroup into a diacylglycerol backbone. They are the second most abundant phospholipid in eukaryotic cell membranes, and contrary to phosphatidylcholine, it is concentrated with phosphatidylserine in the cell membrane's inner leaflet. In Homo sapiens, there exist two phosphatidylethanolamine biosynthesis pathways. In the visualization, all enzymes that are dark green in colour are membrane-localized. The first pathway synthesizes phosphatidylethanolamine from ethanolamine via the Kennedy pathway. First, the cytosol-localized enzyme choline/ethanolamine kinase catalyzes the conversion of choline into phosphocholine. Second, choline-phosphate cytidylyltransferase, localized to the endoplasmic reticulum membrane, catalyzes the conversion of phosphocholine to CDP-choline. Last, choline/ethanolaminephosphotransferase catalyzes phosphatidylcholine biosynthesis from CDP-choline. It requires either magnesium or manganese ions as cofactors. Phosphatidylethanolamine is also synthesized from phosphatidylserine at the mitochondrial inner membrane by phosphatidylserine decarboxylase. Phosphatidylserine, itself, is synthesized using a base-exchange reaction with phosphatidylcholine. This reaction is catalyzed by phosphatidylserine synthase which is located in the endoplasmic reticulum membrane.

Reactions among these elements:
1. CDP-ethanolamine + DG(22:5(4Z,7Z,10Z,13Z,16Z)/16:0/0:0) => Cytidine monophosphate + PE(22:5(4Z,7Z,10Z,13Z,16Z)/16:0); enzyme: Choline/ethanolaminephosphotransferase
2. PC(22:5(4Z,7Z,10Z,13Z,16Z)/16:0) + L-Serine => Choline + PS(22:5(4Z,7Z,10Z,13Z,16Z)/16:0); enzyme: Phosphatidylserine synthase
3. PS(22:5(4Z,7Z,10Z,13Z,16Z)/16:0) => PE(22:5(4Z,7Z,10Z,13Z,16Z)/16:0) + Carbon dioxide; enzyme: Phosphatidylserine decarboxylase

Metabolites:
CDP-ethanolamine; Choline; Cytidine monophosphate; Cytidine triphosphate; DG(22:5(4Z,7Z,10Z,13Z,16Z)/16:0/0:0); Ethanolamine; L-Serine; O-Phosphoethanolamine; PC(22:5(4Z,7Z,10Z,13Z,16Z)/16:0); PE(22:5(4Z,7Z,10Z,13Z,16Z)/16:0); Phosphatidylcholine; PS(22:5(4Z,7Z,10Z,13Z,16Z)/16:0)

References:
PMID 15057822, PMID 15632090, PMID 22673903